AGORA2 Escherichia coli H591: Nucleotide sugar metabolism
Organism: Escherichia coli H591
6 reactions and 16 genes.

- D-Glucose 1-phosphate + GTP + proton => GDP-glucose + Diphosphate in the cytosol. GTP:alpha-D-glucose-1-phosphate guanylyltransferase, encoded by ECPG_RS18660 or WP_000011590.1.
- CDP-3,6-dideoxy-D-glucose <=> CDP-3,6-dideoxy-D-mannose in the cytosol. CDP-3,6-dideoxy-D-glucose 2-epimerase, encoded by ECPG_RS04280.
- ADP + D-Glucose 1-phosphate + proton <=> ADP alpha-D-glucoside(2-) + hydrogenphosphate in the cytosol. ADP:glucose-1-phosphate adenylyltransferase, encoded by WP_001090346.1.
- dTTP + D-Glucose 1-phosphate + proton => dTDP-glucose(2-) + Diphosphate in the cytosol. Glucose-1-Phosphate Thymidylyltransferase (EC 2.7.7.24), encoded by ECPG_RS21720 or WP_000044270.1 or ECPG_RS13275 or ECPG_RS04265.
- dTDP-glucose(2-) => dTDP-4-dehydro-6-deoxy-alpha-D-glucose(2-) + Water in the cytosol. DTDPglucose 4, 6-Dehydratase (EC 4.2.1.46), encoded by ECPG_RS13285 or WP_000049962.1 or WP_000699385.1 or ECPG_RS04270 or ECPG_RS13270 or WP_001226604.1.
- ATP + alpha-D-Ribose 5-phosphate <=> ADP + proton + D-Ribose 1,5-bisphosphate in the cytosol. ATP:D-ribose-5-phosphate 1-phosphotransferase, encoded by ECPG_RS17230 or WP_000068079.1.